Riboflavin metabolism in Lactobacillus delbrueckii subsp. allosunkii
Subsystem of Lactobacillus delbrueckii subsp. sunkii strain JCM 17838 (Tjmoutinho/Lactobacillus), a genome-scale metabolic model of Lactobacillus delbrueckii subsp. allosunkii. It holds 8 reactions and 5 genes.
The model file names no subsystems; reactions are grouped by the subsystem or pathway that their identifiers have in BiGG, VMH, KEGG or MetaCyc, so a group may be only a fragment of its pathway.

1. D-ribulose 5-phosphate formate-lyase (L-3,4-dihydroxybutan-2-one 4-phosphate-forming), EC 4.1.99.12
   D-Ribulose5-phosphate -> Formate + H+ + 3-4-dihydroxy-2-butanone4-phosphate  (cytosol)
   Genes: 1050107_._4_._peg_._1856 and 1050107_._4_._peg_._1856

2. 5-amino-6-(D-ribitylamino)uracil butanedionetransferase, EC 2.5.1.78
   4--1-D-Ribitylamino-5-aminouracil + 3-4-dihydroxy-2-butanone4-phosphate <-> 2 H2O + Phosphate + H+ + 6-7-Dimethyl-8--1-D-ribityllumazine  (cytosol)
   Genes: 1050107_._4_._peg_._1855

3. 6,7-Dimethyl-8-(1-D-ribityl)lumazine:6,7-dimethyl-8-(1-D-ribityl)lumazine 2,3-butanediyltransferase, EC 2.5.1.9
   H+ + 2 6-7-Dimethyl-8--1-D-ribityllumazine -> Riboflavin + 4--1-D-Ribitylamino-5-aminouracil  (cytosol)
   Genes: 1050107_._4_._peg_._1857

4. ATP:riboflavin 5'-phosphotransferase, EC 2.7.1.26
   ATP + Riboflavin <-> ADP + FMN + H+  (cytosol)
   Genes: 1050107_._4_._peg_._1180 and 1050107_._4_._peg_._1180

5. ATP:FMN adenylyltransferase, EC 2.7.7.2
   ATP + FMN -> PPi + FAD  (cytosol)
   Genes: 1050107_._4_._peg_._1180 and 1050107_._4_._peg_._1180

6. GTP 7,8-8,9-dihydrolase (diphosphate-forming), EC 3.5.4.25
   3 H2O + GTP -> PPi + Formate + 3 H+ + 2,5-Diamino-6-(5'-phosphoribosylamino)-4-pyrimidineone  (cytosol)
   Genes: 1050107_._4_._peg_._1856

7. 2,5-Diamino-6-hydroxy-4-(5-phosphoribosylamino)-pyrimidine 2-aminohydrolase, EC 3.5.4.26
   H2O + H+ + 2,5-Diamino-6-(5'-phosphoribosylamino)-4-pyrimidineone -> NH3 + 5-Amino-6--5-phosphoribosylaminouracil  (cytosol)
   Genes: 1050107_._4_._peg_._1858 and 1050107_._4_._peg_._1858

8. 5-amino-6-(5-phosphoribitylamino)uracil:NADP+ 1'-oxidoreductase, EC 1.1.1.193
   NADP + 5-Amino-6--5-phosphoribitylaminouracil <-> NADPH + H+ + 5-Amino-6--5-phosphoribosylaminouracil  (cytosol)
   Genes: 1050107_._4_._peg_._1858 or 1050107_._4_._peg_._1858

Genes: 1050107_._4_._peg_._1856, 1050107_._4_._peg_._1180, 1050107_._4_._peg_._1855, 1050107_._4_._peg_._1857, 1050107_._4_._peg_._1858